Streptomycin biosynthesis in Serratia odorifera
Subsystem of 618.3 (emmamglass/ProbioticsAndWomensHealth), a genome-scale metabolic model of Serratia odorifera. It holds 7 reactions and 25 genes.
The model file names no subsystems; reactions are grouped by the subsystem or pathway that their identifiers have in BiGG, VMH, KEGG or MetaCyc, so a group may be only a fragment of its pathway.
Gene identifiers with a prefix, such as mtim:DIR46_18485, appear to be sequence matches in KEGG and can belong to other species.

- D-Glucose + ATP <=> D-glucose-6-phosphate + ADP + H+ in the cytosol. Hexokinase (EC 2.7.1.1, 2.7.1.2), encoded by mtim:DIR46_18485 or bgf:BC1003_0884 or upi:EJG51_007175 or pbh:AAW51_3022 or jal:BZG29_12375 or pmeg:FNZ07_28655 or dth:DICTH_0988 or myl:C3E77_01360 or sof:NCTC11214_03267 or rjg:CCGE525_24525 or pter:C2L65_03290 or lbn:LBUCD034_2113.
- Inositol 3-phosphate + H2O => Phosphate + L-Inositol in the cytosol. Myo-Inositol-1(Or 4)-Monophosphatase (EC 3.1.3.25), encoded by sof:NCTC11214_01747 or sof:NCTC11214_03027.
- L-Inositol + NAD <=> 2-Inosose + NADH + H+ in the cytosol. myo-Inositol:NAD+ 2-oxidoreductase (EC 1.1.1.18), encoded by sof:NCTC11214_02456 or parb:CJU94_10940 or sof:NCTC11214_01421 or tta:Theth_1086 or bht:DIC78_17750.
- dTDP-4-oxo-L-rhamnose + NADPH + H+ <=> dTDP-rhamnose + NADP in the cytosol. Dtdp-4-Dehydrorhamnose Reductase (EC 1.1.1.133), encoded by rrs:RoseRS_4601.
- Streptomycin + ATP <=> Streptomycin 6-phosphate + ADP + H+ in the cytosol. ATP:streptomycin 6-phosphotransferase (EC 2.7.1.72), encoded by sof:NCTC11214_04589.
- Glucose-1-phosphate + TTP <=> PPi + dTDPglucose in the cytosol. Dttp:Alpha-D-Glucose-1-Phosphate Thymidylyltransferase (EC 2.7.7.24), encoded by sof:NCTC11214_01912.
- dTDPglucose => dTDP-4-oxo-6-deoxy-D-glucose + H2O in the cytosol. Dtdp-Glucose 4,6-Dehydratase (EC 4.2.1.46), encoded by hma:rrnAC2178 or sof:NCTC11214_01911 or kpul:GXN76_08160.

Genes: mtim:DIR46_18485, bgf:BC1003_0884, upi:EJG51_007175, pbh:AAW51_3022, jal:BZG29_12375, pmeg:FNZ07_28655, dth:DICTH_0988, myl:C3E77_01360, sof:NCTC11214_03267, rjg:CCGE525_24525, pter:C2L65_03290, lbn:LBUCD034_2113, sof:NCTC11214_02456, parb:CJU94_10940, sof:NCTC11214_01421, tta:Theth_1086, bht:DIC78_17750, sof:NCTC11214_01747, sof:NCTC11214_03027, hma:rrnAC2178, sof:NCTC11214_01911, kpul:GXN76_08160, rrs:RoseRS_4601, sof:NCTC11214_04589, sof:NCTC11214_01912